Fructose and mannose metabolism in Clostridium saccharolyticum (strain ATCC 35040 / DSM 2544 / NRCC 2533 / WM1)
Subsystem of Path2Models BMID000000141057, a genome-scale metabolic model of Clostridium saccharolyticum (strain ATCC 35040 / DSM 2544 / NRCC 2533 / WM1). It holds 22 reactions and 65 genes.
The model assigns no subsystems; reactions are grouped by the KEGG pathway of their KEGG reaction, so a group may be only a fragment of its pathway. Arrows are two-way because the pipeline did not curate directions.

- D-fructofuranose 1,6-bisphosphate(4-) ⇌ D-glyceraldehyde 3-phosphate + glycerone phosphate in the intracellular. D-fructose-1,6-bisphosphate D-glyceraldehyde-3-phosphate-lyase (glycerone-phosphate-forming) (EC 4.1.2.13), encoded by Closa_0465 or Closa_0607 or Closa_1232 or Closa_3033 or Closa_3967 or MetaCyc_GHTP_488_MONOMER.
- glycerone phosphate ⇌ D-glyceraldehyde 3-phosphate in the intracellular. D-glyceraldehyde-3-phosphate aldose-ketose-isomerase (EC 5.3.1.1), encoded by Closa_0831 or MetaCyc_GHTP_877_MONOMER.
- D-glyceraldehyde + glycerone phosphate ⇌ D-fructofuranose 1-phosphate(2-) in the intracellular. D-Fructose 1-phosphate D-glyceraldehyde-3-phosphate-lyase (EC 4.1.2.13), encoded by Closa_0465 or Closa_0607 or Closa_1232 or Closa_3033 or Closa_3967.
- 2 H(+) + Protein histidine + D-fructofuranose 1-phosphate(2-) ⇌ beta-D-fructofuranose + Protein N(pi)-phospho-L-histidine in the intracellular. Protein-N(pai)-phosphohistidine:sugar N(pai)-phosphotransferase (EC 2.7.1.69), encoded by Closa_1230 or Closa_1231 or Closa_2439.
- 2 H(+) + Protein histidine + D-sorbitol-6-phosphate ⇌ D-mannitol + Protein N(pi)-phospho-L-histidine in the intracellular. Protein-N(pai)-phosphohistidine:sugar N(pai)-phosphotransferase (EC 2.7.1.69), encoded by Closa_3975 or Closa_3978.
- 2 H(+) + D-mannopyranose 6-phosphate(2-) + Protein histidine ⇌ D-mannopyranose + Protein N(pi)-phospho-L-histidine in the intracellular. Protein-N(pai)-phosphohistidine:sugar N(pai)-phosphotransferase (EC 2.7.1.69), encoded by Closa_0202 or Closa_0203 or Closa_0204 or Closa_0205 or Closa_1210 or Closa_1211 or Closa_1213 or Closa_1478 or Closa_1479 or Closa_1480 or Closa_1481 or Closa_1939 or Closa_1940 or Closa_1941 or Closa_1942 or Closa_3019 or Closa_3020 or Closa_4180 or Closa_4181 or Closa_4182 or Closa_4183 or Closa_4271 or Closa_4273 or Closa_4274.
- H(+) + D-mannopyranose 6-phosphate(2-) + ADP ⇌ D-mannopyranose + ATP in the intracellular. ATP:D-mannose 6-phosphotransferase (EC 2.7.1.1, 2.7.1.7), encoded by Closa_0202 or Closa_0203 or Closa_0204 or Closa_0205 or Closa_1210 or Closa_1211 or Closa_1213 or Closa_1478 or Closa_1479 or Closa_1480 or Closa_1481 or Closa_1939 or Closa_1940 or Closa_1941 or Closa_1942 or Closa_3019 or Closa_3020 or Closa_4180 or Closa_4181 or Closa_4182 or Closa_4183 or Closa_4271 or Closa_4273 or Closa_4274.
- H(+) + ADP + beta-D-fructofuranose 6-phosphate(2-) ⇌ beta-D-fructofuranose + ATP in the intracellular. ATP:D-fructose 6-phosphotransferase (EC 2.7.1.1, 2.7.1.4), encoded by Closa_2874 or MetaCyc_GHTP_84_MONOMER.
- H(+) + ADP + D-fructofuranose 1-phosphate(2-) ⇌ beta-D-fructofuranose + ATP in the intracellular. ATP:D-fructose 1-phosphotransferase (EC 2.7.1.3), encoded by Closa_1230 or Closa_1231 or Closa_2439.
- H(+) + D-fructofuranose 1,6-bisphosphate(4-) + ADP ⇌ ATP + D-fructofuranose 1-phosphate(2-) in the intracellular. ATP:D-fructose-1-phosphate 6-phosphotransferase (EC 2.7.1.56), encoded by Closa_2440 or Closa_3974 or MetaCyc_GHTP_185_MONOMER or MetaCyc_GHTP_2334_MONOMER or MetaCyc_GHTP_2504_MONOMER or MetaCyc_GHTP_4053_MONOMER.
- (S)-lactaldehyde + glycerone phosphate ⇌ L-rhamnulose 1-phosphate(2-) in the intracellular. L-Rhamnulose-1-phosphate lactaldehyde-lyase (EC 4.1.2.19), encoded by Closa_1004 or MetaCyc_GHTP_1050_MONOMER.
- H(+) + L-rhamnulose 1-phosphate(2-) + ADP ⇌ L-rhamnulose + ATP in the intracellular. ATP:L-rhamnulose 1-phosphotransferase (EC 2.7.1.5), encoded by Closa_1001 or MetaCyc_GHTP_1047_MONOMER.
- L-rhamnulose ⇌ L-rhamnopyranose in the intracellular. L-Rhamnose ketol-isomerase (EC 5.3.1.14), encoded by Closa_1003 or MetaCyc_GHTP_1049_MONOMER.
- L-rhamnofuranose ⇌ L-rhamnopyranose in the intracellular. R02438, no gene assigned.
- (S)-lactaldehyde + glycerone phosphate ⇌ L-fuculose 1-phosphate(2-) in the intracellular. L-Fuculose-1-phosphate lactaldehyde-lyase (EC 4.1.2.17), encoded by Closa_1818 or Closa_1989 or Closa_3581.
- H(+) + D-fructofuranose 1,6-bisphosphate(4-) + ADP ⇌ ATP + beta-D-fructofuranose 6-phosphate(2-) in the intracellular. ATP:D-fructose-6-phosphate 1-phosphotransferase (EC 2.7.1.11), encoded by Closa_0173 or Closa_1090 or Closa_2274 or Closa_0608 or Closa_0685 or MetaCyc_GHTP_185_MONOMER or MetaCyc_GHTP_1136_MONOMER or MetaCyc_GHTP_2334_MONOMER.
- H2O + D-fructofuranose 1,6-bisphosphate(4-) ⇌ beta-D-fructofuranose 6-phosphate(2-) + phosphate in the intracellular. D-Fructose-1,6-bisphosphate 1-phosphohydrolase (EC 3.1.3.11), encoded by Closa_0685 or Closa_0173 or Closa_0608 or Closa_1090 or Closa_2274 or MetaCyc_GHTP_722_MONOMER.
- beta-D-fructofuranose 6-phosphate(2-) ⇌ D-mannopyranose 6-phosphate(2-) in the intracellular. D-mannose-6-phosphate aldose-ketose-isomerase (EC 5.3.1.8), encoded by Closa_2875 or MetaCyc_GHTP_2941_MONOMER.
- alpha-D-mannose 1-phosphate(2-) ⇌ D-mannopyranose 6-phosphate(2-) in the intracellular. D-mannose 6-phosphate 1,6-phosphomutase (EC 5.4.2.8), encoded by MetaCyc_GHTP_3922_MONOMER.
- H(+) + D-fructofuranose 1,6-bisphosphate(4-) + phosphate ⇌ diphosphate(3-) + beta-D-fructofuranose 6-phosphate(2-) in the intracellular. diphosphate:D-fructose-6-phosphate 1-phosphotransferase (EC 2.7.1.90), encoded by Closa_0173 or Closa_0608 or Closa_0685 or Closa_1090 or Closa_2274 or MetaCyc_GHTP_1136_MONOMER.
- H(+) + GTP + alpha-D-mannose 1-phosphate(2-) ⇌ diphosphate(3-) + GDP-alpha-D-mannose in the intracellular. GTP:alpha-D-mannose-1-phosphate guanylyltransferase (EC 2.7.7.13), no gene assigned.
- H(+) + NADPH + L-sorbose 1-phosphate ⇌ D-glucitol 6-phosphate + NADP(+) in the intracellular. R03234 (EC 1.1.1.-), encoded by Closa_2647.

Genes: Closa_0465, Closa_0607, Closa_1232, Closa_3033, Closa_3967, MetaCyc_GHTP_488_MONOMER, Closa_0831, MetaCyc_GHTP_877_MONOMER, Closa_0173, Closa_1090, Closa_2274, Closa_0608, Closa_0685, MetaCyc_GHTP_185_MONOMER, MetaCyc_GHTP_1136_MONOMER, MetaCyc_GHTP_2334_MONOMER, MetaCyc_GHTP_722_MONOMER, Closa_1230, Closa_1231, Closa_2439, Closa_3975, Closa_3978, Closa_0202, Closa_0203, Closa_0204, Closa_0205, Closa_1210, Closa_1211, Closa_1213, Closa_1478, Closa_1479, Closa_1480, Closa_1481, Closa_1939, Closa_1940, Closa_1941, Closa_1942, Closa_3019, Closa_3020, Closa_4180, Closa_4181, Closa_4182, Closa_4183, Closa_4271, Closa_4273, Closa_4274, Closa_2874, MetaCyc_GHTP_84_MONOMER, Closa_2875, MetaCyc_GHTP_2941_MONOMER, Closa_2440, Closa_3974, MetaCyc_GHTP_2504_MONOMER, MetaCyc_GHTP_4053_MONOMER, Closa_1003, MetaCyc_GHTP_1049_MONOMER, Closa_1001, MetaCyc_GHTP_1047_MONOMER, Closa_1004, MetaCyc_GHTP_1050_MONOMER, Closa_1818, Closa_1989, Closa_3581, Closa_2647, MetaCyc_GHTP_3922_MONOMER